One subsystem of 1358410.3 (emmamglass/Bacterial_Pathogens_GENRE_Database), a genome-scale metabolic model of Campylobacter coli 15-537360: 9 reactions and 7 genes.
The model file names no subsystems; reactions are grouped by the subsystem or pathway that their identifiers have in BiGG, VMH, KEGG or MetaCyc, so a group may be only a fragment of its pathway.
Gene identifiers with a prefix, such as ccc:G157_04010, appear to be sequence matches in KEGG and can belong to other species.

reaction | equation | compartment | EC | gene rule | PMID
GTP 7,8-8,9-dihydrolase (diphosphate-forming) | 3 H2O + GTP → 2,5-Diamino-6-(5'-phosphoribosylamino)-4-pyrimidineone + PPi + Formate + 3 H+ | cytosol | 3.5.4.25 | ccc:G157_04010 or ccc:G157_02410 | -
2,5-Diamino-6-hydroxy-4-(5-phosphoribosylamino)-pyrimidine 2-aminohydrolase | H2O + H+ + 2,5-Diamino-6-(5'-phosphoribosylamino)-4-pyrimidineone → 5-Amino-6--5-phosphoribosylaminouracil + NH3 | cytosol | 3.5.4.26 | ccq:N149_0131 | -
5-Amino-6-(5-Phosphoribitylamino)Uracil:Nadp+ 1'-Oxidoreductase | 5-Amino-6--5-phosphoribitylaminouracil + NADP ⇌ NADPH + H+ + 5-Amino-6--5-phosphoribosylaminouracil | cytosol | 1.1.1.193 | ccq:N149_0131 | -
3,4-Dihydroxy-2-butanone 4-phosphate synthase | D-Ribulose5-phosphate → 3-4-dihydroxy-2-butanone4-phosphate + Formate + H+ | cytosol | 4.1.99.12 | ccc:G157_02410 | -
5-amino-6-(D-ribitylamino)uracil butanedionetransferase | 4--1-D-Ribitylamino-5-aminouracil + 3-4-dihydroxy-2-butanone4-phosphate → 6-7-Dimethyl-8--1-D-ribityllumazine + 2 H2O + Phosphate + H+ | cytosol | 2.5.1.78 | ccc:G157_06725 | -
6,7-Dimethyl-8-(1-D-ribityl)lumazine:6,7-dimethyl-8-(1-D-ribityl) | H+ + 2 6-7-Dimethyl-8--1-D-ribityllumazine → Riboflavin + 4--1-D-Ribitylamino-5-aminouracil | cytosol | 2.5.1.9 | ccc:G157_02820 | -
ATP:riboflavin 5'-phosphotransferase | Riboflavin + ATP ⇌ ADP + FMN | cytosol | 2.7.1.26 | ccc:G157_02495 or sbr:SY1_23010 | -
ATP:FMN adenylyltransferase | ATP + FMN → PPi + FAD | cytosol | 2.7.7.2 | ccc:G157_02495 or sbr:SY1_23010 | -
5-amino-6-(5-phosphoribitylamino)uracil phosphatase | H2O + 5-Amino-6--5-phosphoribitylaminouracil → Phosphate + 4--1-D-Ribitylamino-5-aminouracil | cytosol | 3.1.3.-, 3.1.3.104 | - | -

Subsystem: Riboflavin metabolism